results_no_weight_file (opencobra/cobratoolbox): manganese oxidation I
Organism: Escherichia coli str. K-12 substr. MG1655
3 reactions.
The model file names no subsystems; reactions are grouped by the subsystem or pathway that their identifiers have in BiGG, VMH, KEGG or MetaCyc, so a group may be only a fragment of its pathway.

1. Mn(II):hydrogen-peroxide oxidoreductase (R00011)
   2 H2O ⇌ h2o2 + 2 H+  (cytosol)

2. Mn(II):hydrogen-peroxide oxidoreductase (R00011_e)
   2 H2O ⇌ h2o2 + 2 H+  (extracellular space)

3. Mn(II):hydrogen-peroxide oxidoreductase (R00011_p)
   2 H2O ⇌ h2o2 + 2 H+  (periplasm)